Nitrogen metabolism in Fluviicola taffensis (strain DSM 16823 / RW262 / RW262)
Subsystem of Path2Models BMID000000141601, a genome-scale metabolic model of Fluviicola taffensis (strain DSM 16823 / RW262 / RW262). It holds 10 reactions and 20 genes.
The model assigns no subsystems; reactions are grouped by the KEGG pathway of their KEGG reaction, so a group may be only a fragment of its pathway. Arrows are two-way because the pipeline did not curate directions.

1. L-Glutamate:ammonia ligase (ADP-forming) (MNXR32767_i), EC 6.3.1.2
   H(+) + L-glutamine zwitterion + ADP + phosphate <-> NH4(+) + ATP + L-glutamate  (intracellular)
   Genes: Fluta_3949 or MetaCyc_GHMH_3999_MONOMER
   KEGG R00253

2. L-glutamate:NAD+ oxidoreductase (deaminating) (MNXR32818_i), EC 1.4.1.2, 1.4.1.3, 1.4.1.4
   H2O + NAD(+) + L-glutamate <-> H(+) + NADH(2-) + NH4(+) + 2-oxoglutarate  (intracellular)
   Genes: Fluta_1134 or Fluta_0513 or Fluta_0625 or Fluta_2362 or Fluta_3931
   KEGG R00243

3. L-Glutamate:NADP+ oxidoreductase (deaminating) (MNXR33333_i), EC 1.4.1.13, 1.4.1.2, 1.4.1.3, 1.4.1.4
   H2O + NADP(+) + L-glutamate <-> H(+) + NH4(+) + 2-oxoglutarate + NADPH  (intracellular)
   Genes: Fluta_1134 or Fluta_0513 or Fluta_0625 or Fluta_2362 or Fluta_3931 or MetaCyc_GHMH_1156_MONOMER or MetaCyc_GHMH_521_MONOMER
   KEGG R00248

4. L-glutamate:NAD+ oxidoreductase (transaminating) (MNXR31608_i), EC 1.4.1.14
   H(+) + NADH(2-) + 2-oxoglutarate + L-glutamine zwitterion <-> NAD(+) + 2 L-glutamate  (intracellular)
   Genes: Fluta_0513 or Fluta_0625 or Fluta_1134 or Fluta_2362 or Fluta_3931 or Fluta_0724 or Fluta_0736
   KEGG R00093

5. L-Glutamate:NADP+ oxidoreductase (transaminating) (MNXR31609_i), EC 1.4.1.13
   H(+) + 2-oxoglutarate + L-glutamine zwitterion + NADPH <-> NADP(+) + 2 L-glutamate  (intracellular)
   Genes: Fluta_0513 or Fluta_0625 or Fluta_1134 or Fluta_2362 or Fluta_3931 or Fluta_0724 or Fluta_0736
   KEGG R00114

6. Nitrile aminohydrolase (MNXR14622_i), EC 3.5.5.1, 3.5.5.2, 3.5.5.5, 3.5.5.7
   2 H2O + a nitrile <-> NH4(+) + fatty acid anion  (intracellular)
   Genes: MetaCyc_GHMH_1641_MONOMER or MetaCyc_GHMH_3160_MONOMER
   KEGG R00540

7. Ammonia:ferredoxin oxidoreductase (MNXR56716_i), EC 1.7.7.1
   7 H(+) + nitrite + 6 reduced ferredoxin <-> NH4(+) + 6 oxidized ferredoxin + 2 H2O  (intracellular)
   Genes: MetaCyc_GHMH_3976_MONOMER
   KEGG R00790

8. Carbon-dioxide:ammonia ligase (ADP-forming,carbamate-phosphorylating) (MNXR6370_i), EC 6.3.4.16
   3 H(+) + carbamoyl phosphate(2-) + 2 ADP + phosphate <-> CO(2) + NH4(+) + H2O + 2 ATP  (intracellular)
   Genes: MetaCyc_GHMH_3885_MONOMER
   KEGG R00149

9. carbonate hydro-lyase (carbon-dioxide-forming) (MNXR2856_i), EC 1.6.5.4, 4.2.1.1
   H(+) + bicarbonate <-> CO(2) + H2O  (intracellular)
   Genes: Fluta_1141 or MetaCyc_GHMH_76_MONOMER or MetaCyc_GHMH_1163_MONOMER
   KEGG R00132, R10092

10. ethylnitronate:oxygen 2-oxidoreductase (nitrite-forming) (MNXR59104_i), EC 1.13.12.16
   H(+) + nitrite + H2O + flavin mononucleotide + acetaldehyde <-> FMNH2 + nitroethane + dioxygen  (intracellular)
   Genes: Fluta_0196 or Fluta_0201
   KEGG R00025